Pentose and glucuronate interconversions in Bacillus flexus 27Col1.1E
Subsystem of AGORA 1.03 Bacillus flexus 27Col1.1E, a genome-scale metabolic model of Bacillus flexus 27Col1.1E. It holds 12 reactions and 21 genes.

- L-arabinitol + NADP+ <-> L-arabinose + H+ + NADPH in the cytosol. L-arabinitol:NADP oxidoreductase, encoded by g.209156.CDS.649 or g.209156.CDS.146 or g.209156.CDS.879 or g.209156.CDS.762 or g.209156.CDS.1075.
- L-arabinose <-> L-Ribulose in the cytosol. L-arabinose isomerase (EC 5.3.1.4, 5.3.1.5), encoded by g.209156.CDS.2388 or (g.209156.CDS.83 or g.209156.CDS.2512 or g.209156.CDS.1481).
- D-Altronate -> 2-Dehydro-3-deoxy-D-gluconate + H2O in the cytosol. altronate hydrolase (EC 4.2.1.7), encoded by g.209156.CDS.4294.
- 2-Dehydro-3-deoxy-D-gluconate + ATP -> 2-Dehydro-3-deoxy-D-gluconate 6-phosphate + ADP + H+ in the cytosol. 2-dehydro-3-deoxygluconokinase (EC 2.7.1.178, 2.7.1.45), encoded by g.209156.CDS.2865.
- D-ribose <-> D-ribulose in the cytosol. D ribose aldose ketose isomerase, encoded by g.209156.CDS.1767.
- D-glucuronate <-> D-Fructuronate in the cytosol. glucuronate isomerase (D-glucuronate) (EC 5.3.1.12), encoded by g.209156.CDS.4554.
- D-Galacturonate <-> D-Tagaturonate in the cytosol. glucuronate isomerase (D-galacturonate) (EC 5.3.1.12), encoded by g.209156.CDS.4554.
- D-Altronate + NAD+ <-> H+ + NADH + D-Tagaturonate in the cytosol. tagaturonate reductase (EC 1.1.1.58), encoded by g.209156.CDS.4665.
- L-Ribulose 5-phosphate <-> L-Xylulose 5-phosphate in the cytosol. L-ribulose-5-phosphate 3-epimerase, encoded by g.209156.CDS.642.
- L-Ribulose 5-phosphate <-> D-xylulose 5-phosphate(2-) in the cytosol. L-ribulose-phosphate 4-epimerase (EC 5.1.3.4), encoded by g.209156.CDS.2475.
- H2O + 2 NAD+ + UDPglucose <-> 3 H+ + 2 NADH + UDP-D-glucuronate in the cytosol. UDPglucoseNAD+ oxidoreductase, encoded by g.209156.CDS.1473 or g.209156.CDS.5322 or g.209156.CDS.4100 or g.209156.CDS.597.
- aldehydo-D-xylose <-> D-xylulose in the cytosol. xylose isomerase (EC 5.3.1.5), encoded by g.209156.CDS.4469.

Genes: g.209156.CDS.649, g.209156.CDS.146, g.209156.CDS.879, g.209156.CDS.762, g.209156.CDS.1075, g.209156.CDS.4294, g.209156.CDS.2388, g.209156.CDS.83, g.209156.CDS.2512, g.209156.CDS.1481, g.209156.CDS.2865, g.209156.CDS.1767, g.209156.CDS.4554, g.209156.CDS.642, g.209156.CDS.2475, g.209156.CDS.4665, g.209156.CDS.1473, g.209156.CDS.5322, g.209156.CDS.4100, g.209156.CDS.597, g.209156.CDS.4469